De Novo Triacylglycerol Biosynthesis TG(14:0/15:0/22:0) (SMP0016226, PW017101)

Organism: Homo sapiens
Category: Metabolic

Description
A triglyceride (TG, triacylglycerol, TAG, or triacylglyceride) is an ester derived from glycerol and three fatty acids. Triglycerides are the main constituents of body fat in humans and other animals, as well as vegetable fat. They are also present in the blood to enable the bidirectional transference of adipose fat and blood glucose from the liver, and are a major component of human skin oils. (Wikipedia) De novo biosynthesis of triglycerides is also known as the phosphatidic acid pathway, and it is mainly associated with the liver and adipose tissue. All membrane-localized enzymes are coloured dark green in the image. First, dihydroxyacetone phosphate (or glycerone phosphate) from glycolysis is used by the cytosolic enzyme glycerol-3-phosphate dehydrogenase [NAD(+)] to synthesize sn-glycerol 3-phosphate. Second, the mitochondrial outer membrane enzyme glycerol-3-phosphate acyltransferase esterifies an acyl-group to the sn-1 position of sn-glycerol 3-phosphate to form 1-acyl-sn-glycerol 3-phosphate (lysophosphatidic acid or LPA). The next three steps are localized to the endoplasmic reticulum membrane. The enzyme 1-acyl-sn-glycerol-3-phosphate acyltransferase converts LPA into phosphatidic acid (1,2-diacyl-sn-glycerol 3-phosphate) by esterifying an acyl-group to the sn-2 position of the glycerol backbone. Next, magnesium-dependent phosphatidate phosphatase catalyzes the conversion of phosphatidic acid into diacylglycerol. Last, the enzyme diacylglycerol O-acyltransferase synthesizes triacylglycerol from diacylglycerol and a fatty acyl-CoA.

Proteins
Glycerol-3-phosphate acyltransferase 1, mitochondrial (GPAM, Q9HCL2); Glycerol-3-phosphate dehydrogenase [NAD(+)], cytoplasmic (GPD1, P21695); 1-acyl-sn-glycerol-3-phosphate acyltransferase alpha (AGPAT1, Q99943); Diacylglycerol O-acyltransferase 1 (DGAT1, O75907); Phosphatidate phosphatase LPIN1 (LPIN1, Q14693)

Metabolites
Coenzyme A; DG(14:0/15:0/0:0); Dihydroxyacetone phosphate; Docosanoyl-CoA; Glycerol 3-phosphate; Hydrogen Ion; LPA(14:0/0:0); NAD; NADH; PA(14:0/15:0); Pentadecanoyl-CoA; Phosphate; TG(14:0/15:0/22:0); Tetradecanoyl-CoA; Water

Reactions and transport
1. NADH + Dihydroxyacetone phosphate + Hydrogen Ion => NAD + Glycerol 3-phosphate; catalyst: Glycerol-3-phosphate dehydrogenase [NAD(+)], cytoplasmic (GPD1)
2. Tetradecanoyl-CoA + Glycerol 3-phosphate => Coenzyme A + LPA(14:0/0:0); catalyst: Glycerol-3-phosphate acyltransferase 1, mitochondrial (GPAM)
3. Pentadecanoyl-CoA + LPA(14:0/0:0) => Coenzyme A + PA(14:0/15:0); catalyst: 1-acyl-sn-glycerol-3-phosphate acyltransferase alpha (AGPAT1)
4. Water + PA(14:0/15:0) => DG(14:0/15:0/0:0) + Phosphate; catalyst: Phosphatidate phosphatase LPIN1 (LPIN1)
5. DG(14:0/15:0/0:0) + Docosanoyl-CoA => Coenzyme A + TG(14:0/15:0/22:0); catalyst: Diacylglycerol O-acyltransferase 1 (DGAT1)

Linked pathways
Glycolysis via Dihydroxyacetone phosphate

References
PMID 18238778, PMID 21873652, PMID 16214399, PMID 8944226, PMID 24549054, PMID 7772607, PMID 14702039, PMID 17974005